One subsystem of 1406431.0 (lanl/friendlyNets), a genome-scale metabolic model of Massilia sp. WF1: 74 reactions and 67 genes.
The model file names no subsystems; reactions are grouped by the subsystem or pathway that their identifiers have in BiGG, VMH, KEGG or MetaCyc, so a group may be only a fragment of its pathway.

1. XTP pyrophosphohydrolase, EC 3.6.1.-, 3.6.1.19, 3.6.1.66
   XTP + H2O -> XMP + PPi + 2 H+  (cytosol)
   Genes: WP_047823502.1

2. Xanthosine-5'-phosphate:L-glutamine amido-ligase (AMP-forming), EC 6.3.5.2
   H2O + ATP + L-Glutamine + XMP -> PPi + AMP + L-Glutamate + 3 H+ + GMP  (cytosol)
   Genes: WP_052233794.1 or WP_052233794.1

3. Guanosine 5'-monophosphate phosphohydrolase, EC 3.1.3.5
   GMP + H2O -> Guanosine + Phosphate  (cytosol)
   Genes: WP_047823020.1 or WP_052233440.1 or WP_047824055.1 or WP_047826483.1 or WP_047822544.1

4. guanosine:phosphate alpha-D-ribosyltransferase, EC 2.4.2.1, 2.4.2.15
   Phosphate + Guanosine <-> Guanine + Ribose 1-phosphate  (cytosol)
   Genes: WP_047824598.1

5. GMP:diphosphate 5-phospho-alpha-D-ribosyltransferase, EC 2.4.2.22, 2.4.2.7, 2.4.2.8
   PRPP + Guanine -> PPi + H+ + GMP  (cytosol)
   Genes: WP_047824097.1 or WP_052234326.1

6. ATP:GMP phosphotransferase, EC 2.7.4.8
   ATP + H+ + GMP <-> ADP + GDP  (cytosol)
   Genes: WP_047823484.1

7. Deoxyguanosine:orthophosphate ribosyltransferase, EC 2.4.2.1, 2.4.2.4
   Phosphate + Deoxyguanosine <-> Guanine + deoxyribose-1-phosphate  (cytosol)
   Genes: WP_047824598.1

8. Guanine aminohydrolase, EC 3.5.4.3
   H2O + H+ + Guanine -> NH3 + XAN  (cytosol)
   Genes: WP_052233443.1

9. hypoxanthine:NAD+ oxidoreductase, EC 1.17.1.4
   H2O + NAD + HYXN <-> XAN + NADH + H+  (cytosol)
   Genes: WP_052233446.1 or WP_052233802.1 or WP_052233445.1 or WP_052233804.1 or WP_052233803.1 or WP_047825310.1 or WP_047821194.1 or WP_047826680.1 or WP_047824272.1 or WP_052233446.1

10. xanthine:NAD+ oxidoreductase, EC 1.1.1.204, 1.17.1.4
   H2O + NAD + XAN -> Urate + NADH + H+  (cytosol)
   Genes: WP_047825310.1 or WP_047821194.1 or WP_047826680.1 or WP_047824272.1 or ((WP_052233445.1 or WP_052233804.1 or WP_052233803.1) and WP_052233446.1 and (WP_052233446.1 or WP_052233802.1))

11. Xanthosine ribohydrolase, EC 3.2.2.1, 3.2.2.8
   Xanthosine + H2O <-> D-Ribose + XAN  (cytosol)
   Genes: WP_047826949.1

12. Inosine ribohydrolase, EC 3.2.2.1, 3.2.2.2, 3.2.2.8
   H2O + Inosine <-> D-Ribose + HYXN  (cytosol)
   Genes: WP_047826949.1

13. Guanosine ribohydrolase, EC 3.2.2.1, 3.2.2.8
   H2O + Guanosine <-> D-Ribose + Guanine  (cytosol)
   Genes: WP_047826949.1

14. IMP:diphosphate phospho-D-ribosyltransferase, EC 2.4.2.8
   PRPP + HYXN -> IMP + PPi + H+  (cytosol)
   Genes: WP_052234326.1

15. IMP:L-aspartate ligase (GDP-forming), EC 6.3.4.4
   GTP + L-Aspartate + IMP -> Phosphate + GDP + 2 H+ + Adenylosuccinate  (cytosol)
   Genes: WP_047824096.1

16. N6-(1,2-dicarboxyethyl)AMP AMP-lyase (fumarate-forming), EC 4.3.2.2
   Adenylosuccinate <-> AMP + Fumarate  (cytosol)
   Genes: WP_047826753.1 or WP_047826753.1

17. 1-(5'-Phosphoribosyl)-5-amino-4-(N-succinocarboxamide)-imidazole AMP-lyase, EC 4.3.2.2
   SAICAR <-> H+ + Fumarate + AICAR  (cytosol)
   Genes: WP_047826753.1

18. 1-(5'-Phosphoribosyl)-5-amino-4-imidazolecarboxamide:pyrophosphate phosphoribosyltransferase, EC 2.4.2.7
   AICAR + PPi + H+ <-> 5-Amino-4-imidazolecarboxyamide + PRPP  (cytosol)
   Genes: WP_047826836.1

19. AMP:diphosphate phospho-D-ribosyltransferase, EC 2.4.2.7, 2.4.2.8
   PRPP + Adenine -> PPi + AMP + H+  (cytosol)
   Genes: WP_047826836.1

20. 5-phosphoribosylamine:diphosphate phospho-alpha-D-ribosyltransferase (glutamate-amidating), EC 2.4.2.14
   H2O + L-Glutamine + PRPP -> 5-Phosphoribosylamine + PPi + L-Glutamate + H+  (cytosol)
   Genes: WP_047823876.1

21. 5-Phospho-D-ribosylamine:glycine ligase (ADP-forming), EC 6.3.4.13
   ATP + Glycine + 5-Phosphoribosylamine -> ADP + Phosphate + H+ + GAR  (cytosol)
   Genes: WP_047821927.1

22. 10-Formyltetrahydrofolate:5'-phosphoribosylglycinamide formyltransferase, EC 2.1.2.2
   10-Formyltetrahydrofolate + GAR <-> H+ + Tetrahydrofolate + N-Formyl-GAR  (cytosol)
   Genes: WP_047826824.1

23. 10-Formyltetrahydrofolate:5'-phosphoribosyl-5-amino-4-imidazolecarboxamide formyltransferase, EC 2.1.2.3
   10-Formyltetrahydrofolate + AICAR <-> Tetrahydrofolate + FAICAR  (cytosol)
   Genes: WP_052233602.1

24. IMP 1,2-hydrolase (decyclizing), EC 2.1.2.3, 3.5.4.10
   H2O + IMP <-> FAICAR  (cytosol)
   Genes: WP_052233602.1

25. 5'-Phosphoribosylformylglycinamide:L-glutamine amido-ligase (ADP-forming), EC 6.3.5.3
   H2O + ATP + L-Glutamine + N-Formyl-GAR -> ADP + Phosphate + L-Glutamate + H+ + 5'-Phosphoribosylformylglycinamidine  (cytosol)
   Genes: WP_047825078.1 and WP_047825078.1

26. 2-(Formamido)-N1-(5-phosphoribosyl)acetamidine cyclo-ligase (ADP-forming), EC 6.3.3.1
   5'-Phosphoribosylformylglycinamidine + ATP -> AIR + ADP + Phosphate + H+  (cytosol)
   Genes: WP_047825830.1

27. 5-amino-1-(5-phospho-D-ribosyl)imidazole:carbon-dioxide ligase (ADP-forming), EC 6.3.4.18
   ATP + H2CO3 + AIR -> ADP + Phosphate + H+ + 5-phosphoribosyl-5-carboxyaminoimidazole  (cytosol)
   Genes: WP_052234059.1

28. 5-carboxyamino-1-(5-phospho-D-ribosyl)imidazole carboxymutase, EC 5.4.99.18
   5-phosphoribosyl-5-carboxyaminoimidazole <-> 5'-Phosphoribosyl-4-carboxy-5-aminoimidazole  (cytosol)
   Genes: WP_052234058.1

29. 1-(5-Phosphoribosyl)-5-amino-4-carboxyimidazole:L-aspartate ligase (ADP-forming), EC 6.3.2.6
   5'-Phosphoribosyl-4-carboxy-5-aminoimidazole + ATP + L-Aspartate -> SAICAR + ADP + Phosphate + H+  (cytosol)
   Genes: WP_052234057.1

30. XMP:pyrophosphate phosphoribosyltransferase, EC 2.4.2.22, 2.4.2.8
   PRPP + XAN -> PPi + H+ + XMP  (cytosol)
   Genes: WP_047824097.1

31. Xanthosine 5'-phosphate phosphohydrolase, EC 3.1.3.5
   H2O + XMP -> Phosphate + Xanthosine  (cytosol)
   Genes: WP_047826483.1 or WP_047822544.1 or WP_047823020.1 or WP_052233440.1 or WP_047824055.1

32. Xanthosine:orthophosphate ribosyltransferase, EC 2.4.2.-, 2.4.2.1
   Phosphate + Xanthosine <-> XAN + Ribose 1-phosphate  (cytosol)
   Genes: WP_047824598.1

33. inosine:phosphate alpha-D-ribosyltransferase, EC 2.4.2.1, 2.4.2.15
   Inosine + Phosphate <-> Ribose 1-phosphate + HYXN  (cytosol)
   Genes: WP_047824598.1

34. Deoxyinosine:orthophosphate ribosyltransferase, EC 2.4.2.1, 2.4.2.4
   Deoxyinosine + Phosphate <-> HYXN + deoxyribose-1-phosphate  (cytosol)
   Genes: WP_047824598.1

35. Deoxyadenosine:orthophosphate ribosyltransferase, EC 2.4.2.1
   Deoxyadenosine + Phosphate <-> Adenine + deoxyribose-1-phosphate  (cytosol)
   Genes: WP_047824598.1

36. Adenosine:phosphate alpha-D-ribosyltransferase, EC 2.4.2.1
   Phosphate + Adenosine <-> Adenine + Ribose 1-phosphate  (cytosol)
   Genes: WP_047824598.1

37. IMP:NAD+ oxidoreductase, EC 1.1.1.205
   H2O + NAD + IMP <-> NADH + H+ + XMP  (cytosol)
   Genes: WP_052233793.1

38. Inosine 5'-monophosphate phosphohydrolase, EC 3.1.3.5, 3.1.3.99
   H2O + IMP -> Phosphate + Inosine  (cytosol)
   Genes: WP_047823020.1 or WP_052233440.1 or WP_047824055.1 or WP_047826483.1 or WP_047822544.1

39. guanosine-3',5'-bis(diphosphate) 3'-diphosphohydrolase, EC 3.1.7.2
   Guanosine 3',5'-bis(diphosphate) + H2O -> PPi + GDP  (cytosol)
   Genes: WP_082439733.1

40. ATP:AMP phosphotransferase, EC 2.7.4.3
   ATP + AMP + H+ <-> 2 ADP  (cytosol)
   Genes: WP_047823308.1

41. 2'-Deoxyguanosine 5'-monophosphate phosphohydrolase, EC 3.1.3.5
   dGMP + H2O -> Deoxyguanosine + Phosphate  (cytosol)
   Genes: WP_047824055.1 or WP_047823020.1 or WP_052233440.1 or WP_047826483.1 or WP_047822544.1

42. ATP:GDP phosphotransferase, EC 2.7.4.6
   ATP + GDP <-> ADP + GTP  (cytosol)
   Genes: WP_047824070.1

43. Adenosine 5'-monophosphate phosphohydrolase, EC 3.1.3.5
   H2O + AMP -> Adenosine + Phosphate  (cytosol)
   Genes: WP_047823020.1 or WP_052233440.1 or WP_047824055.1

44. Adenosine aminohydrolase, EC 3.5.4.4
   H2O + H+ + Adenosine -> NH3 + Inosine  (cytosol)
   Genes: WP_047825895.1 or WP_052233442.1

45. P1,P4-bis(5'-adenosyl)-tetraphosphate nucleotidebisphosphohydrolase, EC 3.6.1.41
   AppppA + H2O -> 2 ADP  (cytosol)
   Genes: WP_047822075.1

46. ATP:(d)GMP phosphotransferase, EC 2.7.4.12, 2.7.4.8
   ATP + H+ + dGMP <-> ADP + dGDP  (cytosol)
   Genes: WP_047823484.1

47. dGTP:pyruvate 2-O-phosphotransferase, EC 2.7.1.40
   dGTP + Pyruvate <-> dGDP + Phosphoenolpyruvate + H+  (cytosol)
   Genes: WP_047825026.1 or WP_047822735.1 or WP_052234055.1

48. dATP:pyruvate 2-O-phosphotransferase, EC 2.7.1.40
   Pyruvate + dATP <-> Phosphoenolpyruvate + H+ + dADP  (cytosol)
   Genes: WP_047825026.1 or WP_047822735.1 or WP_052234055.1

49. ATP:dAMP phosphotransferase, EC 2.7.4.11, 2.7.4.3
   dAMP + ATP + H+ <-> ADP + dADP  (cytosol)
   Genes: WP_047823308.1

50. ATP:dADP phosphotransferase, EC 2.7.4.6
   ATP + dADP <-> ADP + dATP  (cytosol)
   Genes: WP_047824070.1

51. ATP:dGDP phosphotransferase, EC 2.7.4.6
   ATP + dGDP <-> ADP + dGTP  (cytosol)
   Genes: WP_047824070.1

52. ATP:IDP phosphotransferase, EC 2.7.4.6
   ATP + IDP <-> ADP + ITP  (cytosol)
   Genes: WP_047824070.1

53. Inosine 5'-triphosphate pyrophosphohydrolase, EC 3.6.1.-, 3.6.1.19, 3.6.1.8
   ITP + H2O -> PPi + 2 H+ + IMP  (cytosol)
   Genes: WP_047823502.1

54. ADPribose ribophosphohydrolase, EC 3.6.1.-, 3.6.1.13, 3.6.1.21
   ADPribose + H2O -> AMP + 2 H+ + ribose-5-phosphate  (cytosol)
   Genes: WP_047826266.1

55. 2'-Deoxyadenosine 5'-diphosphate:oxidized-thioredoxin 2'-oxidoreductase, EC 1.17.4.1
   ADP + trdrd -> H2O + dADP + trdox  (cytosol)
   Genes: WP_047821657.1 or WP_047821655.1

56. ATP:sulfate adenylyltransferase, EC 2.7.7.4
   ATP + Sulfate -> PPi + APS  (cytosol)
   Genes: WP_047823109.1 or WP_047823107.1

57. GTP:pyruvate 2-O-phosphotransferase, EC 2.7.1.40
   Pyruvate + GTP -> GDP + Phosphoenolpyruvate + H+  (cytosol)
   Genes: WP_047825026.1 or WP_047822735.1 or WP_052234055.1

58. ATP:GTP 3'-diphosphotransferase, EC 2.7.6.5
   ATP + GTP -> Guanosine 5'-triphosphate,3'-diphosphate + AMP + 2 H+  (cytosol)
   Genes: WP_082439733.1 or WP_047826388.1

59. ATP diphosphate-lyase (cyclizing; 3',5'-cyclic-AMP-forming), EC 4.6.1.1
   ATP -> cAMP + PPi + H+  (cytosol)
   Genes: WP_047822619.1 or WP_082439753.1

60. Urea amidohydrolase, EC 3.5.1.5
   Urea + H2O + 2 H+ -> CO2 + 2 NH3  (cytosol)
   Genes: (WP_047822752.1 and WP_047822750.1 and WP_047822749.1) or (WP_047822759.1 and WP_047822748.1 and WP_047822757.1 and WP_047822754.1)

61. 2',3'-Cyclic AMP 3'-nucleotidohydrolase, EC 3.1.4.16
   2',3'-Cyclic AMP + H2O -> 3'-AMP + H+  (cytosol)
   Genes: WP_052234087.1 or WP_052234089.1

62. 2',3'-Cyclic GMP 3'-nucleotidohydrolase, EC 3.1.4.16
   2',3'-Cyclic GMP + H2O -> Gp + H+  (cytosol)
   Genes: WP_052234087.1 or WP_052234089.1

63. GTP phosphohydrolase (vesicle-releasing), EC 3.6.1.15, 3.6.1.5, 3.6.5.1
   H2O + GTP -> Phosphate + GDP + H+  (cytosol)
   Genes: WP_047823063.1

64. 2'-Deoxyadenosine 5'-monophosphate phosphohydrolase, EC 3.1.3.5
   H2O + dAMP -> Phosphate + Deoxyadenosine  (cytosol)
   Genes: WP_047823020.1 or WP_052233440.1 or WP_047824055.1 or WP_047826483.1 or WP_047822544.1

65. Deoxyadenosine aminohydrolase, EC 3.5.4.4
   H2O + H+ + Deoxyadenosine -> NH3 + Deoxyinosine  (cytosol)
   Genes: WP_047825895.1 or WP_052233442.1

66. 2'-Deoxyguanosine 5'-diphosphate:oxidized-thioredoxin 2'-oxidoreductase, EC 1.17.4.1
   GDP + trdrd -> H2O + dGDP + trdox  (cytosol)
   Genes: WP_047821461.1 or WP_047821657.1 or WP_047821655.1

67. ATP diphosphohydrolase (diphosphate-forming), EC 3.6.1.8
   H2O + ATP -> PPi + AMP + 2 H+  (cytosol)
   Genes: WP_052233834.1

68. 5-Hydroxyisourate amidohydrolase, EC 3.5.2.17
   5-Hydroxyisourate + H2O -> 5-Hydroxy-2-oxo-4-ureido-2,5-dihydro-1H-imidazole-5-carboxylate + H+  (cytosol)
   Genes: WP_047825979.1 or WP_047825030.1

69. 5-hydroxy-2-oxo-4-ureido-2,5-dihydro-1H-imidazole-5-carboxylate carboxy-lyase [(S)-allantoin-forming], EC 4.1.1.97
   H+ + 5-Hydroxy-2-oxo-4-ureido-2,5-dihydro-1H-imidazole-5-carboxylate -> (S)-(+)-allantoin + CO2  (cytosol)
   Genes: WP_047825028.1

70. rxn04457
   5-Hydroxy-2-oxo-4-ureido-2,5-dihydro-1H-imidazole-5-carboxylate -> (R)-Allantoin + CO2  (cytosol)

71. allantoate amidinohydrolase (decarboxylating), EC 3.5.3.9
   Allantoate + H2O + 2 H+ -> CO2 + NH3 + Ureidoglycine  (cytosol)
   Genes: WP_047825028.1

72. Ureidoglycine aminohydrolase, EC 3.5.3.-, 3.5.3.26
   Ureidoglycine + H2O <-> Ureidoglycolate + NH3  (cytosol)
   Genes: WP_047825028.1

73. ATP:dIDP phosphotransferase, EC 2.7.4.6
   dIDP + ATP <-> ADP + dITP  (cytosol)
   Genes: WP_047824070.1

74. 2'-Deoxyinosine-5'-triphosphate pyrophosphohydrolase, EC 3.6.1.-, 3.6.1.19
   dITP + H2O -> dIMP + PPi + 2 H+  (cytosol)
   Genes: WP_047823502.1

Genes: WP_052234326.1, WP_047824598.1, WP_047826753.1, WP_047826836.1, WP_052233446.1, WP_052233802.1, WP_052233445.1, WP_052233804.1, WP_052233803.1, WP_047825310.1, WP_047821194.1, WP_047826680.1, WP_047824272.1, WP_047823502.1, WP_082439733.1, WP_047823308.1, WP_047823020.1, WP_052233440.1, WP_047824055.1, WP_047826483.1, WP_047822544.1, WP_047825026.1, WP_047822735.1, WP_052234055.1, WP_052233794.1, WP_047826949.1, WP_047823876.1, WP_047824070.1, WP_047824096.1, WP_047822075.1, WP_047823484.1, WP_047824097.1, WP_052234057.1, WP_052233602.1, WP_052234058.1, WP_047826266.1, WP_047825028.1, WP_047821927.1, WP_047821657.1, WP_047821655.1, WP_047823109.1, WP_047823107.1, WP_047826388.1, WP_047822619.1, WP_082439753.1, WP_047822752.1, WP_047822750.1, WP_047822749.1, WP_047822759.1, WP_047822748.1, WP_047822757.1, WP_047822754.1, WP_047825830.1, WP_052234087.1, WP_052234089.1, WP_052233793.1, WP_047823063.1, WP_047825078.1, WP_047821461.1, WP_052233834.1, WP_047825979.1, WP_047825030.1, WP_052233443.1, WP_052234059.1, WP_047826824.1, WP_047825895.1, WP_052233442.1

Subsystem: Purine metabolism